525283.9 (emmamglass/PATHGENN): Taurine and hypotaurine metabolism
Organism: Fusobacterium nucleatum subsp. nucleatum ATCC 23726
3 reactions and 5 genes.
The model file names no subsystems; reactions are grouped by the subsystem or pathway that their identifiers have in BiGG, VMH, KEGG or MetaCyc, so a group may be only a fragment of its pathway.
Gene identifiers with a prefix, such as rtg:NCTC13098_06494, appear to be sequence matches in KEGG and can belong to other species.

1. Acetyl-Coa:Phosphate Acetyltransferase (rxn34298_c), EC 2.3.1.8
   Phosphate + Acetyl-CoA <=> Acetylphosphate + CoA  (cytosol)
   Genes: rtg:NCTC13098_06494 or fnu:FN1172

2. Acetate Kinase (Ec:2.7.2.1) (rxn34299_c), EC 2.7.2.15
   ATP + Acetate <=> ADP + Acetylphosphate  (cytosol)
   Genes: fnu:FN1171

3. (5-L-Glutamyl)-Peptide:Taurine 5-Glutamyltransferase (rxn06025_c), EC 2.3.2.2
   Taurine + (5-L-Glutamyl)-peptide <=> 5-Glutamyl-taurine + Peptide  (cytosol)
   Genes: fnu:FN0876 or fnu:FN0941

Genes: rtg:NCTC13098_06494, fnu:FN1172, fnu:FN0876, fnu:FN0941, fnu:FN1171